Pathway: Chloroalkane and chloroalkene degradation - Methanosarcina siciliae HI350
KEGG pathway msz00625
Organism: Methanosarcina siciliae HI350 (Prokaryotes > Archaea > Methanobacteriota > Methanosarcina)
Derived from the reference map by orthology, which does not show that the pathway is active here.
Class: Metabolism > Xenobiotics biodegradation and metabolism

[Reactions]
Formaldehyde => Formate. Formaldehyde + NAD+ + H2O <=> Formate + NADH + H+ (R00604, EC 1.2.1.46). Catalysed by glutathione-independent formaldehyde dehydrogenase: MSSIH_0343.
Acetylene => Ethylene. Acetylene + Reduced ferredoxin + 2 H+ + ATP + H2O <=> Ethylene + Oxidized ferredoxin + ADP + Orthophosphate (R05496, EC 1.18.6.1). Catalysed by nitrogenase molybdenum-iron protein alpha chain: MSSIH_3173; nitrogenase iron protein NifH: MSSIH_1403, MSSIH_3170; nitrogenase molybdenum-iron protein beta chain: MSSIH_3174.
